# Cyanoamino acid metabolism - Helicobacter pylori UM032
KEGG pathway hpyr00460
Organism: Helicobacter pylori UM032 (Prokaryotes > Bacteria > Campylobacterota > Helicobacter)
Derived from the reference map by orthology, which does not show that the pathway is active here.
Class: Metabolism > Metabolism of other amino acids

Reactions
Formamide => Ammonia. Formamide + H2O <=> Formate + Ammonia (R00524, EC 3.5.1.49). Catalysed by formamidase: amiF (K747_04830).
L-Asparagine => L-Aspartate. L-Asparagine + H2O <=> L-Aspartate + Ammonia (R00485, EC 3.5.1.1). Catalysed by L-asparaginase: ansB (K747_07805).
3-Cyano-L-alanine => gamma-Glutamyl-beta-cyanoalanine. 3-Cyano-L-alanine + L-Glutamate <=> gamma-Glutamyl-beta-cyanoalanine + H2O (R03970, EC 2.3.2.2). Catalysed by gamma-glutamyltranspeptidase / glutathione hydrolase: K747_05445.
3-Aminopropiononitrile => gamma-Glutamyl-beta-aminopropiononitrile. 3-Aminopropiononitrile + L-Glutamate <=> gamma-Glutamyl-beta-aminopropiononitrile + H2O (R03971, EC 2.3.2.2). Catalysed by gamma-glutamyltranspeptidase / glutathione hydrolase: K747_05445.
Glycine <=> L-Serine. 5,10-Methylenetetrahydrofolate + Glycine + H2O <=> Tetrahydrofolate + L-Serine (R00945, EC 2.1.2.1). Catalysed by glycine hydroxymethyltransferase: glyA (K747_09570).
